P3_B12 (Mvgnu/glyclact): Carbohydrate Metabolism
Organism: an organism or community that the file does not name
8 reactions and 8 genes.
The model file names no subsystems; reactions are grouped by the subsystem or pathway that their identifiers have in BiGG, VMH, KEGG or MetaCyc, so a group may be only a fragment of its pathway.

1. Acetolactate decarboxylase, EC 4.1.1.5
   (S)-2-Acetolactate + H+ -> R Acetoin + CO2  (cytosol)
   Genes: FGFGBCHD_00667 or FGFGBCHD_01295

2. Acetate CoA ligase AMP-forming
   Acetate + ATP -> Acetyl adenylate + Diphosphate  (cytosol)
   Genes: FGFGBCHD_01949

3. Acetyl adenylate CoA ligase AMP-forming
   Acetyl adenylate + CoA <-> Acetyl-CoA + AMP  (cytosol)
   Genes: FGFGBCHD_01949

4. N-acetyl-D-mannosamine kinase
   N-Acetyl-D-mannosamine + ATP -> N-Acetyl-D-mannosamine 6-phosphate + ADP + H+  (cytosol)
   Genes: FGFGBCHD_01920

5. Catechol oxygen 2 3-oxidoreductasedecyclizing
   Catechol + O2 -> 2-Hydroxymuconate semialdehyde  (cytosol)
   Genes: FGFGBCHD_00822

6. Gluconokinase
   ATP + D-Gluconate -> 6-Phospho-D-gluconate + ADP + H+  (cytosol)

7. Aldose 1-epimerase, EC 5.1.3.3
   Alpha D-glucose <-> D-Glucose  (cytosol)
   Genes: FGFGBCHD_01438

8. Phosphoglycolate phosphatase
   2-Phosphoglycolate + H2O -> Glycolate + Phosphate  (cytosol)
   Genes: FGFGBCHD_00634 or FGFGBCHD_00799

Genes: FGFGBCHD_01949, FGFGBCHD_00667, FGFGBCHD_01295, FGFGBCHD_01920, FGFGBCHD_00822, FGFGBCHD_01438, FGFGBCHD_00634, FGFGBCHD_00799